1280954.3 (emmamglass/ProbioticsAndWomensHealth): Histidine metabolism
Organism: Hyphomonas polymorpha PS728
17 reactions and 32 genes.
The model file names no subsystems; reactions are grouped by the subsystem or pathway that their identifiers have in BiGG, VMH, KEGG or MetaCyc, so a group may be only a fragment of its pathway.
Identifiers like bana:BARAN1_0593 are KEGG genes, often of other species, which seem to stand in for this genome's matching genes.

- 4-Imidazolone-5-propanoate + H2O => N-Formimino-L-glutamate in the cytosol. 4-imidazolone-5-propanoate amidohydrolase (EC 3.5.2.7), encoded by bana:BARAN1_0593 or jme:EEW87_011560 or rmr:Rmar_1595 or nsn:EXE58_09780 or hne:HNE_2395.
- H2O + N-Formimino-L-glutamate <=> NH3 + N-Formyl-L-glutamate in the cytosol. N-Formimino-L-glutamate iminohydrolase (EC 3.5.3.13), encoded by hne:HNE_2394 or mno:Mnod_1040.
- N-Formyl-L-glutamate + H2O <=> L-Glutamate + Formate in the cytosol. N-Formyl-L-glutamate amidohydrolase (EC 3.5.1.68), encoded by ret:RHE_CH03574 or hne:HNE_2397.
- L-Glutamate + imidazole acetol-phosphate <=> L-histidinol-phosphate + 2-Oxoglutarate in the cytosol. 5-Amino-2-oxopentanoate:2-oxoglutarate aminotransferase (EC 2.6.1.9), encoded by hne:HNE_1125 or hne:HNE_2357.
- 4-Imidazolone-5-propanoate <=> Urocanate + H2O in the cytosol. 4,5-Dihydro-4-oxo-5-imidazolepropanoate hydro-lyase (EC 4.2.1.49), encoded by hne:HNE_2398.
- 3-Methylhistamine + H2O + O2 => Methylimidazoleacetaldehyde + NH3 + H2O2 in the cytosol. N-Methylhistamine:Oxygen Oxidoreductase (Deaminating) (Copper-Containing) (EC 1.4.3.4), encoded by anh:A6F65_00047 or ean:Eab7_1342.
- Imidazole acetaldehyde + H2O + NAD <=> 4-Imidazoleacetate + NADH + 2 H+ in the cytosol. Imidazole acetaldehyde:NAD+ oxidoreductase (EC 1.2.1.3), encoded by lil:LA_0869 or met:M446_3186 or hne:HNE_3109.
- ATP + PRPP => PPi + H+ + Phosphoribosyl-ATP in the cytosol. Phosphoribosyladenosine Triphosphate:Pyrophosphate Phosphoribosyltransferase (EC 2.4.2.17), encoded by hne:HNE_0579 or hne:HNE_0578.
- Phosphoribosyl-ATP + H2O => Phosphoribosyl-AMP + PPi + 2 H+ in the cytosol. Phosphoribosyl-Atp Pyrophosphatase (EC 3.6.1.31), encoded by hne:HNE_0064 or psl:Psta_2019 or vff:VITFI_CDS0187.
- H2O + Phosphoribosyl-AMP <=> phosphoribosylformiminoaicar-phosphate in the cytosol. 1-(5-phospho-D-ribosyl)-AMP 1,6-hydrolase (EC 3.5.4.19), encoded by psl:Psta_2019 or vff:VITFI_CDS0187 or hne:HNE_3376.
- phosphoribosylformiminoaicar-phosphate <=> phosphoribulosylformimino-AICAR-phosphate in the cytosol. 1-(5-Phosphoribosyl)-5-[(5-Phosphoribosylamino)Methylideneamino]Imidazole-4-Carboxamide Ketol-Isomerase (EC 5.3.1.16), encoded by hne:HNE_0070.
- phosphoribulosylformimino-AICAR-phosphate + L-Glutamine => L-Glutamate + H+ + D-erythro-imidazol-glycerol-phosphate + AICAR in the cytosol. GLUTAMIDOTRANS-RXN (EC 2.4.2.-, 4.1.3.-, 4.3.2.10), encoded by hne:HNE_0071 or hne:HNE_0066 or rsy:RSUY_05230.
- D-erythro-imidazol-glycerol-phosphate => imidazole acetol-phosphate + H2O in the cytosol. D-erythro-1-(Imidazol-4-yl)glycerol 3-phosphate hydro-lyase (EC 4.2.1.19), encoded by hne:HNE_0073.
- L-Histidinol + NAD <=> NADH + H+ + L-Histidinal in the cytosol. Histidinol dehydrogenase (EC 1.1.1.23), encoded by hne:HNE_1346.
- L-Histidinal + H2O + NAD <=> NADH + 2 H+ + L-Histidine in the cytosol. Histidinal dehydrogenase (EC 1.1.1.23), encoded by hne:HNE_1346.
- 3 S-Adenosyl-L-methionine + L-Histidine <=> 3 S-Adenosyl-homocysteine + Hercynine + 3 H+ in the cytosol. S-adenosyl-L-methionine:L-histidine Nalpha-methyltransferase (EC 2.1.1.44), encoded by bcep:APZ15_04060 or scl:sce7073.
- L-Histidine => Urocanate + NH3 in the cytosol. L-Histidine Ammonia-Lyase (Urocanate-Forming) (EC 4.3.1.3), encoded by hne:HNE_2396.

Genes: bcep:APZ15_04060, scl:sce7073, hne:HNE_0073, hne:HNE_1125, hne:HNE_2357, hne:HNE_0064, psl:Psta_2019, vff:VITFI_CDS0187, hne:HNE_3376, bana:BARAN1_0593, jme:EEW87_011560, rmr:Rmar_1595, nsn:EXE58_09780, hne:HNE_2395, hne:HNE_0071, hne:HNE_0066, rsy:RSUY_05230, hne:HNE_2398, anh:A6F65_00047, ean:Eab7_1342, ret:RHE_CH03574, hne:HNE_2397, hne:HNE_2396, lil:LA_0869, met:M446_3186, hne:HNE_3109, hne:HNE_2394, mno:Mnod_1040, hne:HNE_0070, hne:HNE_0579, hne:HNE_0578, hne:HNE_1346